One subsystem of 1260223.3 (emmamglass/Bacterial_Pathogens_GENRE_Database), a genome-scale metabolic model of Chlamydia trachomatis IU888: 10 reactions and 8 genes.
The model file names no subsystems; reactions are grouped by the subsystem or pathway that their identifiers have in BiGG, VMH, KEGG or MetaCyc, so a group may be only a fragment of its pathway.
Gene identifiers with a prefix, such as ctrd:SOTOND1_00075, appear to be sequence matches in KEGG and can belong to other species.

1. 1-Deoxy-D-xylulose-5-phosphate isomeroreductase, EC 1.1.1.267
   2-C-methyl-D-erythritol4-phosphate + NADP <=> 1-deoxy-D-xylulose5-phosphate + NADPH + H+  (cytosol)
   Genes: ctrd:SOTOND1_00075

2. (E)-4-hydroxy-3-methylbut-2-en-1-yl-diphosphate:oxidized ferredoxin, EC 1.17.7.1
   2-C-methyl-D-erythritol2-4-cyclodiphosphate + 2 Reducedferredoxin + 2 H+ <=> 1-Hydroxy-2-methyl-2-butenyl 4-diphosphate + 2 Oxidizedferredoxin + H2O  (cytosol)
   Genes: ctg:E11023_00300

3. (E)-4-hydroxy-3-methylbut-2-en-1-yl diphosphate reductase, EC 1.17.1.2
   NADH + H+ + 1-Hydroxy-2-methyl-2-butenyl 4-diphosphate => H2O + NAD + DMAPP  (cytosol)
   Genes: sth:STH1670 or ctrd:SOTOND1_00920

4. (2E,6E)-farnesyl diphosphate synthetase, EC 2.5.1.1
   Isopentenyldiphosphate + DMAPP => PPi + H+ + Geranyldiphosphate  (cytosol)
   Genes: ctrd:SOTOND1_00666

5. (2E,6E)-farnesyl diphosphate synthase, EC 2.5.1.10
   Geranyldiphosphate + Isopentenyldiphosphate => Farnesyldiphosphate + PPi + H+  (cytosol)
   Genes: ctrd:SOTOND1_00666

6. Trans,Trans-Farnesyl-Diphosphate:Isopentenyl-Diphosphate Farnesyltranstransferase, EC 2.5.1.29
   Isopentenyldiphosphate + Farnesyldiphosphate => Geranylgeranyl diphosphate + PPi + H+  (cytosol)
   Genes: ctrd:SOTOND1_00666

7. (E)-4-hydroxy-3-methylbut-2-en-1-yl diphosphate reductase, EC 1.17.1.2
   NADPH + H+ + 1-Hydroxy-2-methyl-2-butenyl 4-diphosphate => H2O + NADP + Isopentenyldiphosphate  (cytosol)
   Genes: sth:STH1670 or ctrd:SOTOND1_00920

8. Di-Trans,Poly-Cis-Decaprenyl-Diphosphate:Isopentenyl-Diphosphate, EC 2.5.1.31
   7 Isopentenyldiphosphate + trans,trans,cis-Geranylgeranyl diphosphate => Bactoprenyl diphosphate + 7 PPi + 7 H+  (cytosol)
   Genes: ctr:CT_450

9. Cdp-Me Kinase, EC 2.7.1.148
   ATP + 4--cytidine5-diphospho-2-C-methyl-D-erythritol <=> 2-phospho-4--cytidine5-diphospho-2-C-methyl-D-erythritol + ADP + H+  (cytosol)
   Genes: ctch:O173_04495

10. 2-C-methyl-D-erythritol 2,4-cyclodiphosphate synthase, EC 4.6.1.12
   CMP + 2-C-methyl-D-erythritol2-4-cyclodiphosphate => 2-phospho-4--cytidine5-diphospho-2-C-methyl-D-erythritol  (cytosol)
   Genes: ctrd:SOTOND1_00460

Genes: ctrd:SOTOND1_00075, ctr:CT_450, ctg:E11023_00300, ctrd:SOTOND1_00666, sth:STH1670, ctrd:SOTOND1_00920, ctch:O173_04495, ctrd:SOTOND1_00460

Subsystem: Terpenoid backbone biosynthesis